Organism: Saccharomyces cerevisiae S288C
Source: YMDB

Reactions of these enzymes among the pathway's metabolites:
1. PA(14:0/14:1(9Z)) + Hydrogen Ion + Cytidine triphosphate => Pyrophosphate + CDP-DG(14:0/14:1(9Z)); enzyme: Phosphatidate cytidylyltransferase (CDS1), Phosphatidate cytidylyltransferase, mitochondrial (TAM41)
2. CDP-DG(14:0/14:1(9Z)) + Glycerol 3-phosphate => PGP(16:0/16:0) + Hydrogen Ion + Cytidine monophosphate; enzyme: CDP-diacylglycerol--glycerol-3-phosphate 3-phosphatidyltransferase (PGS1)
3. PGP(16:0/16:0) + water => phosphate + PG(16:0/16:0); enzyme: Phosphatidylglycerophosphatase GEP4, mitochondrial (GEP4)
4. PG(16:0/16:0) + CDP-DG(16:1(9Z)/28:0) => Cytidine monophosphate + Hydrogen Ion + CL(14:0/14:1(9Z)/16:1(9Z)/28:0); enzyme: Cardiolipin synthase (CRD1)
5. CL(14:0/14:1(9Z)/16:1(9Z)/28:0) => 1-MLCL(0:0/14:0/14:1(9Z)/16:1(9Z)); enzyme: Cld1p (N1P9W4)
6. 2-MLCL(14:0/14:1(9Z)/16:1(9Z)/0:0) => CL(14:0/14:1(9Z)/16:1(9Z)/28:0); enzyme: Taz1p (N1NWI7)

Proteins:
Probable 1-acyl-sn-glycerol-3-phosphate acyltransferase (SLC1, YDL052C, P33333); Glycerol-3-phosphate O-acyltransferase 1 (GPT1, YBL011W, P32784); Glycerol-3-phosphate O-acyltransferase 2 (GPT2, YKR067W, P36148); Lysophospholipid acyltransferase (ALE1, YOR175C, Q08548); CDP-diacylglycerol--glycerol-3-phosphate 3-phosphatidyltransferase (PGS1, YCL004W, P25578); Phosphatidate cytidylyltransferase (CDS1, YBR029C, P38221); Cardiolipin synthase (CRD1, YDL142C, Q07560); Lipase 5 (TGL5, YOR081C, Q12043); Lipase 4 (TGL4, YKR089C, P36165); Phosphatidylglycerophosphatase GEP4, mitochondrial (GEP4, YHR100C, P38812); Taz1p (N1NWI7); Cld1p (N1P9W4); Mitochondrial distribution and morphology protein 35 (MDM35, YKL053C-A, O60200); Mitochondrial distribution and morphology protein 10 (MDM10, YAL010C, P18409); Maintenance of mitochondrial morphology protein 1 (MMM1, YLL006W, P41800); Mitochondrial distribution and morphology protein 34 (MDM34, YGL219C, P53083); Phosphatidate cytidylyltransferase, mitochondrial (TAM41, YGR046W, P53230); Protein UPS1, mitochondrial (UPS1, YLR193C, Q05776); Lysophosphatidic acid:oleoyl-CoA acyltransferase 1 (LOA1, YPR139C, Q06508); Mitochondrial distribution and morphology protein 12 (MDM12, YOL009C, Q92328)

Metabolites:
Coenzyme A; Glycerol 3-phosphate; Pyrophosphate; LPA(16:0/0:0); Cytidine triphosphate; Palmityl-CoA; Dihydroxyacetone phosphate; Cytidine monophosphate; NADPH; NADP; hexadec-2-enoyl-CoA; palmitoyl-CoA; hydron; water; phosphate; PA(16:0/16:1(9Z)); CL(14:0/14:1(9Z)/16:1(9Z)/28:0); 1-MLCL(0:0/14:0/14:1(9Z)/16:1(9Z)); 2-MLCL(14:0/14:1(9Z)/16:1(9Z)/0:0); CDP-DG(14:0/14:1(9Z)); CDP-DG(16:1(9Z)/28:0); PA(14:0/14:1(9Z)); PGP(16:0/16:0); PG(16:0/16:0); Glycerone phosphate

Pathway: Cardiolipin Biosynthesis CL(14:0/14:1(9Z)/16:1(9Z)/28:0) (PW008594)